One subsystem of bg11-EX_photon_e:95.61-wt_30Context_Model (extrevaro/e-merlin), a genome-scale metabolic model of an organism or community that the file does not name: 6 reactions and 10 genes.
The model file names no subsystems; reactions are grouped by the subsystem or pathway that their identifiers have in BiGG, VMH, KEGG or MetaCyc, so a group may be only a fragment of its pathway.

1. Glutaminase, EC 1.4.1.13, 1.4.7.1, 3.5.1.2
   H2O + L-Glutamine -> L-Glutamate + Ammonium  (cytosol)
   Genes: SGL_RS09060

2. Glutamate Decarboxylase, EC 4.1.1.15
   H+ + L-Glutamate -> CO2 + 4-Aminobutanoate  (cytosol)
   Genes: SGL_RS04385

3. Glutamate dehydrogenase (NADP), EC 1.4.1.13, 1.4.1.3, 1.4.1.4
   H2O + NADP+ + L-Glutamate <-> H+ + NADPH + 2-Oxoglutarate + Ammonium  (cytosol)
   Genes: SGL_RS16330

4. Glutamate synthase  NADH2, EC 1.4.1.14
   H+ + NADH + 2-Oxoglutarate + L-Glutamine -> NAD+ + 2 L-Glutamate  (cytosol)
   Genes: SGL_RS02895 and SGL_RS04160

5. Glutamine synthetase, EC 6.3.1.2
   ATP C10H12N5O13P3 + L-Glutamate + Ammonium -> ADP C10H12N5O10P2 + H+ + Phosphate + L-Glutamine  (cytosol)
   Genes: SGL_RS04340 or SGL_RS11925

6. Glutamyl-tRNA(Gln) amidotransferase, EC 6.3.5.7
   H2O + ATP C10H12N5O13P3 + L-Glutamine + L-Glutamyl-tRNA(Gln) -> ADP C10H12N5O10P2 + H+ + Phosphate + L-Glutamate + L-Glutaminyl-tRNA(Gln)  (cytosol)
   Genes: SGL_RS07160 and SGL_RS10865 and SGL_RS16515

Subsystem: Glutamate metabolism